# Phosphatidylethanolamine Biosynthesis PE(22:5(4Z,7Z,10Z,13Z,16Z)/22:5(4Z,7Z,10Z,13Z,16Z)) (SMP0015775, PW016647)

Organism: Homo sapiens
Category: Metabolite Pathway / Metabolic

## Summary
Phosphatidylethanolamines (PE) are a class of phospholipids that incorporate a phosphoric acid headgroup into a diacylglycerol backbone. They are the second most abundant phospholipid in eukaryotic cell membranes, and contrary to phosphatidylcholine, it is concentrated with phosphatidylserine in the cell membrane's inner leaflet. In Homo sapiens, there exist two phosphatidylethanolamine biosynthesis pathways. In the visualization, all enzymes that are dark green in colour are membrane-localized. The first pathway synthesizes phosphatidylethanolamine from ethanolamine via the Kennedy pathway. First, the cytosol-localized enzyme choline/ethanolamine kinase catalyzes the conversion of choline into phosphocholine. Second, choline-phosphate cytidylyltransferase, localized to the endoplasmic reticulum membrane, catalyzes the conversion of phosphocholine to CDP-choline. Last, choline/ethanolaminephosphotransferase catalyzes phosphatidylcholine biosynthesis from CDP-choline. It requires either magnesium or manganese ions as cofactors. Phosphatidylethanolamine is also synthesized from phosphatidylserine at the mitochondrial inner membrane by phosphatidylserine decarboxylase. Phosphatidylserine, itself, is synthesized using a base-exchange reaction with phosphatidylcholine. This reaction is catalyzed by phosphatidylserine synthase which is located in the endoplasmic reticulum membrane.

## Reactions and transport
1. L-Serine + PC(22:5(4Z,7Z,10Z,13Z,16Z)/22:5(4Z,7Z,10Z,13Z,16Z)) => Choline + PS(22:5(4Z,7Z,10Z,13Z,16Z)/22:5(4Z,7Z,10Z,13Z,16Z)); enzyme: Phosphatidylserine synthase 1 (PTDSS1); EC 2.7.8.-
2. PS(22:5(4Z,7Z,10Z,13Z,16Z)/22:5(4Z,7Z,10Z,13Z,16Z)) => PE(22:5(4Z,7Z,10Z,13Z,16Z)/22:5(4Z,7Z,10Z,13Z,16Z)) + Carbon dioxide; enzyme: Phosphatidylserine decarboxylase proenzyme (PISD)
3. Ethanolamine + Adenosine triphosphate => Adenosine diphosphate + Hydrogen Ion + O-Phosphoethanolamine; enzyme: Choline kinase alpha (CHKA); EC 2.7.1.82
4. Cytidine triphosphate + O-Phosphoethanolamine => CDP-Ethanolamine + Pyrophosphate; enzyme: Ethanolamine-phosphate cytidylyltransferase (PCYT2); EC 2.7.7.14
5. CDP-Ethanolamine + DG(22:5(4Z,7Z,10Z,13Z,16Z)/22:5(4Z,7Z,10Z,13Z,16Z)/0:0) => Cytidine monophosphate + PE(22:5(4Z,7Z,10Z,13Z,16Z)/22:5(4Z,7Z,10Z,13Z,16Z)); enzyme: Choline/ethanolaminephosphotransferase 1 (CEPT1)

## Linked pathways
Phosphatidylcholine Biosynthesis via PC(22:5(4Z,7Z,10Z,13Z,16Z)/22:5(4Z,7Z,10Z,13Z,16Z))

## Proteins
Phosphatidylserine synthase 1 (PTDSS1, P48651); Phosphatidylserine decarboxylase proenzyme (PISD, Q9UG56); Ethanolamine-phosphate cytidylyltransferase (PCYT2, Q99447); Choline/ethanolaminephosphotransferase 1 (CEPT1, Q9Y6K0); Choline kinase alpha (CHKA, P35790)

## Metabolites
Adenosine diphosphate; Adenosine triphosphate; CDP-Ethanolamine; Carbon dioxide; Choline; Cytidine monophosphate; Cytidine triphosphate; DG(22:5(4Z,7Z,10Z,13Z,16Z)/22:5(4Z,7Z,10Z,13Z,16Z)/0:0); Ethanolamine; Hydrogen Ion; L-Serine; O-Phosphoethanolamine; PC(22:5(4Z,7Z,10Z,13Z,16Z)/22:5(4Z,7Z,10Z,13Z,16Z)); PE(22:5(4Z,7Z,10Z,13Z,16Z)/22:5(4Z,7Z,10Z,13Z,16Z)); PS(22:5(4Z,7Z,10Z,13Z,16Z)/22:5(4Z,7Z,10Z,13Z,16Z)); Pyrophosphate

## References
PMID 22791820, PMID 10893425, PMID 19915674, PMID 1618328, PMID 16554811, PMID 15489334, PMID 9083101, PMID 14702039